Murein Biosynthesis in an organism or community that the file does not name
Subsystem of lane122s000542_bin.1.s (franciscozorrilla/soil_auxo), a genome-scale metabolic model of an organism or community that the file does not name. It holds 10 reactions and 4 genes.
The model file names no subsystems; reactions are grouped by the subsystem or pathway that their identifiers have in BiGG, VMH, KEGG or MetaCyc, so a group may be only a fragment of its pathway.

1. Murein D,D-carboxypeptidase (murein5p3p) (periplasm), EC 3.4.16.4
   H2O + Two linked disacharide pentapeptide and tripeptide murein units (uncrosslinked, middle of chain) => D-Alanine + Two linked disacharide tetrapeptide and tripeptide murein units (uncrosslinked, middle of chain)  (periplasm)
   Genes: NODE_5_length_236978_cov_173_385697_20

2. Murein polymerizing transglycosylase
   2 Undecaprenyl-diphospho-N-acetylmuramoyl-(N-acetylglucosamine)-L-ala-D-glu-meso-2,6-diaminopimeloyl-D-ala-D-ala [cytosol] => 2 H+ [cytosol] + Two linked disacharide pentapeptide murein units (uncrosslinked, middle of chain) [periplasm] + 2 Undecaprenyl diphosphate [cytosol]
   Genes: NODE_1_length_931149_cov_187_710032_723 or NODE_1_length_931149_cov_187_710032_754 or NODE_2_length_640104_cov_155_374550_316

3. Murein crosslinking transpeptidase 1A:(A2pm->D-ala) (periplasm)
   Two linked disacharide pentapeptide murein units (uncrosslinked, middle of chain) => D-Alanine + Two disacharide linked murein units, pentapeptide crosslinked tetrapeptide (A2pm->D-ala) (middle of chain)  (periplasm)
   Genes: NODE_1_length_931149_cov_187_710032_754

4. Murein D,D-carboxypeptidase (murein5px4p) (periplasm), EC 3.4.16.4
   H2O + Two disacharide linked murein units, pentapeptide crosslinked tetrapeptide (A2pm->D-ala) (middle of chain) => D-Alanine + Two disacharide linked murein units, tetrapeptide corsslinked tetrapeptide (A2pm->D-ala) (middle of chain)  (periplasm)
   Genes: NODE_5_length_236978_cov_173_385697_20

5. Murein crosslinking transpeptidase 1B:(A2pm->A2pm) (periplasm)
   Two linked disacharide pentapeptide murein units (uncrosslinked, middle of chain) => D-Alanyl-D-alanine + Two disacharide linked murein units, pentapeptide corsslinked tripeptide (A2pm->A2pm) (middle of chain)  (periplasm)
   Genes: NODE_1_length_931149_cov_187_710032_754

6. Murein D,D-carboxypeptidase (murein5p5p) (periplasm), EC 3.4.16.4
   H2O + Two linked disacharide pentapeptide murein units (uncrosslinked, middle of chain) => D-Alanine + Two linked disacharide pentapeptide and tetrapeptide murein units (uncrosslinked, middle of chain)  (periplasm)
   Genes: NODE_5_length_236978_cov_173_385697_20

7. Murein D,D-carboxypeptidase (murein5p4p) (periplasm), EC 3.4.16.4
   H2O + Two linked disacharide pentapeptide and tetrapeptide murein units (uncrosslinked, middle of chain) => D-Alanine + Two linked disacharide tetrapeptide murein units (uncrosslinked, middle of chain)  (periplasm)
   Genes: NODE_5_length_236978_cov_173_385697_20

8. Murein polymerizing transglycosylase 2 (three linked units)
   Two linked disacharide pentapeptide murein units (uncrosslinked, middle of chain) [periplasm] + Undecaprenyl-diphospho-N-acetylmuramoyl-(N-acetylglucosamine)-L-ala-D-glu-meso-2,6-diaminopimeloyl-D-ala-D-ala [cytosol] => H+ [cytosol] + Three linked disacharide pentapeptide murein units (uncrosslinked, middle of chain) [periplasm] + Undecaprenyl diphosphate [cytosol]
   Genes: NODE_1_length_931149_cov_187_710032_723

9. Murein crosslinking transpeptidase 1A:(A2pm->D-ala) (periplasm)
   Three linked disacharide pentapeptide murein units (uncrosslinked, middle of chain) => 2 D-Alanine + Three disacharide linked murein units (pentapeptide crosslinked tetrapeptide (A2pm->D-ala) tetrapeptide corsslinked tetrapeptide (A2pm->D-ala)) (middle of chain)  (periplasm)
   Genes: NODE_1_length_931149_cov_187_710032_754

10. Murein D,D-carboxypeptidase (murein5px4px4p) (periplasm), EC 3.4.16.4
   H2O + Three disacharide linked murein units (pentapeptide crosslinked tetrapeptide (A2pm->D-ala) tetrapeptide corsslinked tetrapeptide (A2pm->D-ala)) (middle of chain) => D-Alanine + Three disacharide linked murein units (tetrapeptide crosslinked tetrapeptide (A2pm->D-ala) & tetrapeptide corsslinked tetrapeptide (A2pm->D-ala)) (middle of chain)  (periplasm)
   Genes: NODE_5_length_236978_cov_173_385697_20

Genes: NODE_1_length_931149_cov_187_710032_754, NODE_5_length_236978_cov_173_385697_20, NODE_1_length_931149_cov_187_710032_723, NODE_2_length_640104_cov_155_374550_316